Drug metabolism - cytochrome P450 in Mycoplasmoides pneumoniae M29
Subsystem of 1441379.3 (emmamglass/PATHGENN), a genome-scale metabolic model of Mycoplasmoides pneumoniae M29. It holds 3 reactions and 1 gene.
The model file names no subsystems; reactions are grouped by the subsystem or pathway that their identifiers have in BiGG, VMH, KEGG or MetaCyc, so a group may be only a fragment of its pathway.
The model names genes by KEGG entries, such as phb:HYN04_09505. These are probably homologs, not this organism's own genes.

- 2-Phenyl-1,3-propanediol monocarbamate + NAD ⇌ 3-Carbamoyl-2-phenylpropionaldehyde + NADH + H+ in the cytosol. 2-phenyl-1,3-propanediol monocarbamate:NAD+ oxidoreductase (EC 1.1.1.1), encoded by phb:HYN04_09505.
- 4-Hydroxy-5-phenyltetrahydro-1,3-oxazin-2-one + NAD → 5-Phenyl-1,3-oxazinane-2,4-dione + NADH + H+ in the cytosol. 4-hydroxy-5-phenyltetrahydro-1,3-oxazin-2-one:NAD+ oxidoreductase (EC 1.1.1.1), encoded by phb:HYN04_09505.
- Aldophosphamide + NADH + H+ ⇌ Alcophosphamide + NAD in the cytosol. alcophosphamide:NAD+ oxidoreductase (EC 1.1.1.1), encoded by phb:HYN04_09505.